A KEGG organism pathway
Organism: Pseudomonas versuta (Prokaryotes > Bacteria > other Gammaproteobacteria > Pseudomonas) (part 8 of 9)
The steps and any description are KEGG's general ones. This genome's genes are matched to them by orthology.

Further reactions:
- 3-Hydroxyanthranilate <=> Cinnavalininate. 2 3-Hydroxyanthranilate + 4 Oxygen <=> Cinnavalininate + 2 Superoxide + 2 Hydrogen peroxide + 2 H+ (R02670, EC 1.11.1.6). Catalysed by catalase: AOC04_00280, AOC04_07105, katE (AOC04_20890), AOC04_22795.
- Nicotinate D-ribonucleotide <=> Nicotinate. Nicotinate D-ribonucleotide + Diphosphate + ADP + Orthophosphate <=> Nicotinate + 5-Phospho-alpha-D-ribose 1-diphosphate + ATP + H2O + H+ (R01724, EC 6.3.4.21). Catalysed by nicotinate phosphoribosyltransferase: AOC04_17980.
- Nicotinate D-ribonucleotide <=> Deamino-NAD+. Deamino-NAD+ + H2O <=> AMP + Nicotinate D-ribonucleotide (R03004, EC 3.6.1.22, 3.6.1.9). Catalysed by NAD+ diphosphatase: AOC04_13350; nucleoside triphosphate diphosphatase: AOC04_02595.
- Nicotinate D-ribonucleotide <=> Nicotinate D-ribonucleoside. Nicotinate D-ribonucleotide + H2O <=> Nicotinate D-ribonucleoside + Orthophosphate (R03346, EC 3.1.3.5). Catalysed by 5'-nucleotidase: AOC04_04265; 5'/3'-nucleotidase: AOC04_09160, AOC04_15015.
- NAD+ <=> NADP+. ATP + NAD+ <=> ADP + NADP+ (R00104, EC 2.7.1.23). Catalysed by NAD+ kinase: ppnK (AOC04_07040).
- NAD+ <=> NADP+. NADPH + NAD+ <=> NADP+ + NADH (R00112, EC 1.6.1.1). Catalysed by NAD(P) transhydrogenase: AOC04_03820.
- NAD+ <=> NADP+. NADPH + NAD+ + H+ <=> NADP+ + NADH + H+ (R13176, EC 7.1.1.1). Catalysed by proton-translocating NAD(P)+ transhydrogenase subunit alpha: AOC04_19790, AOC04_19795; proton-translocating NAD(P)+ transhydrogenase subunit beta: AOC04_19800.
- dGDP <=> dGTP. dGTP + Pyruvate <=> dGDP + Phosphoenolpyruvate (R01858, EC 2.7.1.40). Catalysed by pyruvate kinase: AOC04_02860.
- dGDP <=> dGMP. ATP + dGMP <=> ADP + dGDP (R02090, EC 2.7.4.8). Catalysed by guanylate kinase: AOC04_20700.
- dCDP <=> dCMP. ATP + dCMP <=> ADP + dCDP (R01665, EC 2.7.4.25). Catalysed by CMP/dCMP kinase: AOC04_04850.
- 4-Methyl-2-oxopentanoate <=> L-Leucine. L-Leucine + H2O + NAD+ <=> 4-Methyl-2-oxopentanoate + Ammonia + NADH + H+ (R01088, EC 1.4.1.9). Catalysed by leucine dehydrogenase: AOC04_13560, AOC04_15895.
- Links Enzyme N6-(lipoyl)lysine + 4-Methyl-2-oxopentanoate and [Dihydrolipoyllysine-residue (2-methylpropanoyl)transferase] S-(3-methylbutanoyl)dihydrolipoyllysine. 4-Methyl-2-oxopentanoate + Enzyme N6-(lipoyl)lysine <=> [Dihydrolipoyllysine-residue (2-methylpropanoyl)transferase] S-(3-methylbutanoyl)dihydrolipoyllysine + CO2 (R01702, EC 1.2.4.4). Catalysed by 2-oxoisovalerate dehydrogenase E1 component subunit alpha: AOC04_11805; 2-oxoisovalerate dehydrogenase E1 component subunit beta: AOC04_11810.
- GDP-mannose <=> GDP-D-mannuronate. GDP-mannose + H2O + 2 NAD+ <=> GDP-D-mannuronate + 2 NADH + 2 H+ (R00880, EC 1.1.1.132). Catalysed by GDP-mannose 6-dehydrogenase: AOC04_15730.
- GDP-D-mannuronate <=> (beta-D-Mannuronate)n. GDP-D-mannuronate + (beta-D-Mannuronate)n <=> (beta-D-Mannuronate)n + GDP (R08692, EC 2.4.1.33). Catalysed by mannuronan synthase: AOC04_15735; mannuronan synthase: AOC04_15740.
- (beta-D-Mannuronate)n <=> (Alginate)n (R08693, EC 5.1.3.37). Catalysed by mannuronan 5-epimerase: AOC04_15755.
- (Alginate)n <=> Oligouronide with 4-deoxy-alpha-L-erythro-hex-4-enopyranuronosyl group (R03706, EC 4.2.2.3). Catalysed by poly(beta-D-mannuronate) lyase: algL (AOC04_15765).
- L-Alanine <=> D-Alanine (R00401, EC 5.1.1.1). Catalysed by alanine racemase: alr (AOC04_20575).
- (1R,6S)-1,6-Dihydroxycyclohexa-2,4-diene-1-carboxylate <=> Benzoate. Benzoate + NADPH + H+ + Oxygen <=> (1R,6S)-1,6-Dihydroxycyclohexa-2,4-diene-1-carboxylate + NADP+ (R05622, EC 1.14.12.10). Catalysed by benzoate/toluate 1,2-dioxygenase subunit alpha: AOC04_06630; benzoate/toluate 1,2-dioxygenase subunit beta: AOC04_06635; benzoate/toluate 1,2-dioxygenase reductase component: AOC04_06640.
- L-Citrulline <=> L-Arginine. L-Arginine + H2O <=> L-Citrulline + Ammonia (R00552, EC 3.5.3.6). Catalysed by arginine deiminase: AOC04_14795.
- 4-Guanidinobutanamide <=> 4-Guanidinobutanoate. 4-Guanidinobutanamide + H2O <=> 4-Guanidinobutanoate + Ammonia (R03180, EC 3.5.1.4). Catalysed by amidase: AOC04_07855, AOC04_10795, AOC04_11325.
- 4-Guanidinobutanoate <=> 4-Aminobutanoate. 4-Guanidinobutanoate + H2O <=> 4-Aminobutanoate + Urea (R01990, EC 3.5.3.7). Catalysed by guanidinobutyrase: AOC04_12945.
- L-Arginine <=> D-Arginine (R00567, EC 5.1.1.10). Catalysed by amino-acid racemase: AOC04_09650.
- 4-Guanidinobutanal <=> 4-Guanidinobutanoate. 4-Guanidinobutanal + NAD+ + H2O <=> 4-Guanidinobutanoate + NADH + H+ (R03177, EC 1.2.1.54). Catalysed by 4-guanidinobutyraldehyde dehydrogenase / NAD-dependent aldehyde dehydrogenase: AOC04_20625.
- Indole <=> L-Tryptophan. L-Serine + Indole <=> L-Tryptophan + H2O (R00674, EC 4.2.1.20). Catalysed by tryptophan synthase alpha chain: trpA; tryptophan synthase beta chain: AOC04_21115.
- 3-Dehydroshikimate <=> Shikimate. Shikimate + PQQ <=> 3-Dehydroshikimate + PQQH2 (R02415, EC 1.1.5.8). Catalysed by quinate dehydrogenase (quinone): AOC04_07600, AOC04_08960, AOC04_10315.
- Pyridoxal phosphate <=> Pyridoxamine phosphate. Pyridoxamine phosphate + H2O + Oxygen <=> Pyridoxal phosphate + Ammonia + Hydrogen peroxide (R00277, EC 1.4.3.5). Catalysed by pyridoxamine 5'-phosphate oxidase: AOC04_01955.
- Pyridoxamine phosphate <=> Pyridoxamine. ATP + Pyridoxamine <=> ADP + Pyridoxamine phosphate (R02493, EC 2.7.1.35). Catalysed by pyridoxine kinase: AOC04_20040.
- D-Gluconic acid <=> D-Glucono-1,5-lactone. D-Glucono-1,5-lactone + H2O <=> D-Gluconic acid (R01519, EC 3.1.1.17). Catalysed by gluconolactonase: AOC04_06955.
- D-Glucono-1,5-lactone <=> D-Glucose. D-Glucose + Quinone <=> D-Glucono-1,5-lactone + Hydroquinone (R00305, EC 1.1.5.9). Catalysed by glucose dehydrogenase: AOC04_04065, AOC04_09675.
- D-Glucono-1,5-lactone <=> beta-D-Glucose. beta-D-Glucose + NAD+ <=> D-Glucono-1,5-lactone + NADH + H+ (R01520, EC 1.1.1.47). Catalysed by glucose 1-dehydrogenase: AOC04_10120.
- D-Glucono-1,5-lactone <=> beta-D-Glucose. beta-D-Glucose + NADP+ <=> D-Glucono-1,5-lactone + NADPH + H+ (R01521, EC 1.1.1.47). Catalysed by glucose 1-dehydrogenase: AOC04_10120.
- D-Glucono-1,5-lactone <=> D-Glucose. D-Glucose + Ubiquinone <=> D-Glucono-1,5-lactone + Ubiquinol (R06620, EC 1.1.5.2). Catalysed by quinoprotein glucose dehydrogenase: AOC04_01570, AOC04_08950, AOC04_21785.
- D-Gluconic acid <=> 6-Phospho-D-gluconate. ATP + D-Gluconic acid <=> ADP + 6-Phospho-D-gluconate (R01737, EC 2.7.1.12). Catalysed by gluconokinase: AOC04_14600.
- O-Phospho-L-serine <=> L-Cysteine. O-Phospho-L-serine + Hydrogen sulfide <=> L-Cysteine + Orthophosphate (R07274, EC 2.5.1.47). Catalysed by cysteine synthase: AOC04_13125.
- Androstenedione <=> Androsta-1,4-diene-3,17-dione. Androstenedione + Acceptor <=> Androsta-1,4-diene-3,17-dione + Reduced acceptor (R09884, EC 1.3.99.4). Catalysed by 3-oxosteroid 1-dehydrogenase: AOC04_07865.
- Androsta-1,4-diene-3,17-dione <=> 9alpha-Hydroxyandrosta-1,4-diene-3,17-dione. Androsta-1,4-diene-3,17-dione + 2 Reduced ferredoxin + 2 H+ + Oxygen <=> 9alpha-Hydroxyandrosta-1,4-diene-3,17-dione + 2 Oxidized ferredoxin + H2O (R09860, EC 1.14.15.30). Catalysed by 3-ketosteroid 9alpha-monooxygenase subunit A: AOC04_06430; 3-ketosteroid 9alpha-monooxygenase subunit B: AOC04_07880.
- 3-Hydroxy-9,10-secoandrosta-1,3,5(10)-triene-9,17-dione <=> 3,4-Dihydroxy-9,10-secoandrosta-1,3,5(10)-triene-9,17-dione. 3-Hydroxy-9,10-secoandrosta-1,3,5(10)-triene-9,17-dione + Reduced FMN + Oxygen <=> 3,4-Dihydroxy-9,10-secoandrosta-1,3,5(10)-triene-9,17-dione + FMN + H2O (R09819, EC 1.14.14.12). Catalysed by 3-hydroxy-9,10-secoandrosta-1,3,5(10)-triene-9,17-dione monooxygenase: AOC04_07860; 3-hydroxy-9,10-secoandrosta-1,3,5(10)-triene-9,17-dione monooxygenase reductase component: AOC04_07845.
- 3,4-Dihydroxy-9,10-secoandrosta-1,3,5(10)-triene-9,17-dione <=> 3-Hydroxy-5,9,17-trioxo-4,5:9,10-disecoandrosta-1(10),2-dien-4-oate. 3,4-Dihydroxy-9,10-secoandrosta-1,3,5(10)-triene-9,17-dione + Oxygen <=> 3-Hydroxy-5,9,17-trioxo-4,5:9,10-disecoandrosta-1(10),2-dien-4-oate (R04597, EC 1.13.11.25). Catalysed by 3,4-dihydroxy-9,10-secoandrosta-1,3,5(10)-triene-9,17-dione 4,5-dioxygenase: AOC04_08020.
- 3-Hydroxy-5,9,17-trioxo-4,5:9,10-disecoandrosta-1(10),2-dien-4-oate <=> 3-[(3aS,4S,7aS)-7a-Methyl-1,5-dioxo-octahydro-1H-inden-4-yl]propanoate. 3-Hydroxy-5,9,17-trioxo-4,5:9,10-disecoandrosta-1(10),2-dien-4-oate + H2O <=> 3-[(3aS,4S,7aS)-7a-Methyl-1,5-dioxo-octahydro-1H-inden-4-yl]propanoate + (2Z,4Z)-2-Hydroxyhexa-2,4-dienoate (R09883, EC 3.7.1.17). Catalysed by 4,5:9,10-diseco-3-hydroxy-5,9,17-trioxoandrosta-1(10),2-diene-4-oate hydrolase: AOC04_07965.
- 3-[(3aS,4S,7aS)-7a-Methyl-1,5-dioxo-octahydro-1H-inden-4-yl]propanoate <=> 3-[(3aS,4S,7aS)-7a-Methyl-1,5-dioxo-octahydro-1H-inden-4-yl]propanoyl-CoA. ATP + 3-[(3aS,4S,7aS)-7a-Methyl-1,5-dioxo-octahydro-1H-inden-4-yl]propanoate + CoA <=> AMP + Diphosphate + 3-[(3aS,4S,7aS)-7a-Methyl-1,5-dioxo-octahydro-1H-inden-4-yl]propanoyl-CoA (R10769, EC 6.2.1.41). Catalysed by HIP---CoA ligase: AOC04_07885.
- Thymine <=> Thymidine. Thymidine + Orthophosphate <=> Thymine + 2-Deoxy-D-ribose 1-phosphate (R01570, EC 2.4.2.2). Catalysed by purine/pyrimidine-nucleoside phosphorylase: AOC04_05155.
- dTTP <=> dTMP. dTTP + H2O <=> dTMP + Diphosphate (R11323, EC 3.6.1.9, 3.6.1.-). Catalysed by nucleoside triphosphate diphosphatase: AOC04_02595; nucleoside triphosphate pyrophosphatase: AOC04_16195.
- dTMP <=> Thymine. dTMP + H2O <=> Thymine + 2-Deoxy-D-ribose 1-phosphate (R12956, EC 3.2.2.10). Catalysed by pyrimidine/purine-5'-nucleotide nucleosidase: AOC04_10855.
- Thymidine <=> dTMP. dTMP + H2O <=> Thymidine + Orthophosphate (R01569, EC 3.1.3.5). Catalysed by 5'-nucleotidase: AOC04_04265; 5'/3'-nucleotidase: AOC04_09160, AOC04_15015.
- 7,8-Diaminononanoate <=> 8-Amino-7-(carboxyamino)nonanoate. 7,8-Diaminononanoate + CO2 <=> 8-Amino-7-(carboxyamino)nonanoate (R12933, EC 6.3.3.3). Catalysed by dethiobiotin synthetase: AOC04_22215.
- 3-Hydroxypimeloyl-CoA <=> 3-Oxopimeloyl-CoA. 3-Hydroxypimeloyl-CoA + NAD+ <=> 3-Oxopimeloyl-CoA + NADH + H+ (R05305, EC 1.1.1.35). Catalysed by 3-hydroxyacyl-CoA dehydrogenase / enoyl-CoA hydratase / 3-hydroxybutyryl-CoA epimerase / enoyl-CoA isomerase: fadB.
- 3-Oxopimeloyl-CoA <=> Glutaryl-CoA. 3-Oxopimeloyl-CoA + CoA <=> Glutaryl-CoA + Acetyl-CoA (R05586, EC 2.3.1.16). Catalysed by acetyl-CoA acyltransferase: AOC04_06375, AOC04_06395, fadA.
- Biotin <=> Biotinyl-5'-AMP. ATP + Biotin <=> Diphosphate + Biotinyl-5'-AMP (R01074, EC 6.3.4.15). Catalysed by BirA family transcriptional regulator, biotin operon repressor / biotin---[acetyl-CoA-carboxylase] ligase: AOC04_22560.
- Biotinyl-5'-AMP <=> Holo-[carboxylase]. Biotinyl-5'-AMP + Apo-[carboxylase] <=> AMP + Holo-[carboxylase] (R05145, EC 6.3.4.15). Catalysed by BirA family transcriptional regulator, biotin operon repressor / biotin---[acetyl-CoA-carboxylase] ligase: AOC04_22560.
- (S)-Allantoin <=> (R)(-)-Allantoin (R03925, EC 5.1.99.3). Catalysed by allantoin racemase: AOC04_14375.
- (S)-Ureidoglycolate <=> Urea. (S)-Ureidoglycolate <=> Glyoxylate + Urea (R00776, EC 4.3.2.3). Catalysed by ureidoglycolate lyase: AOC04_12385.
- Urea <=> HCO3-. Urea + 2 H2O <=> HCO3- + 2 Ammonia (R13420, EC 3.5.1.5). Catalysed by urease subunit alpha: ureC (AOC04_10635), ureC (AOC04_17845); urease subunit beta: ureB (AOC04_10630), ureB (AOC04_17840); urease subunit gamma: AOC04_10625, ureA (AOC04_17825).
- HCO3- <=> CO2. HCO3- + H+ <=> CO2 + H2O (R10092, EC 4.2.1.1). Catalysed by carbonic anhydrase: AOC04_06445, AOC04_16495, AOC04_17295, AOC04_20820.
- alpha-Maltose 1-phosphate <=> Amylose. alpha-Maltose 1-phosphate + Amylose(n) <=> Orthophosphate + Amylose(n+2) (R09994, EC 2.4.99.16). Catalysed by starch synthase (maltosyl-transferring): AOC04_05680.
- Starch <=> Dextrin. Starch <=> Dextrin + Maltose (R02112, EC 3.2.1.1). Catalysed by maltose alpha-D-glucosyltransferase / alpha-amylase: AOC04_05685.
- Maltodextrin <=> Maltose. Maltodextrin + H2O <=> Maltose (R11262, EC 3.2.1.1). Catalysed by maltose alpha-D-glucosyltransferase / alpha-amylase: AOC04_05685.
- Maltose <=> alpha,alpha-Trehalose (R01557, EC 5.4.99.16). Catalysed by maltose alpha-D-glucosyltransferase / alpha-amylase: AOC04_05685.
- Maltose <=> D-Glucose. Amylose + n D-Glucose <=> n Maltose (R05196, EC 2.4.1.25). Catalysed by 4-alpha-glucanotransferase: AOC04_05780.
- S-Adenosyl-L-homocysteine <=> S-Inosyl-L-homocysteine. S-Adenosyl-L-homocysteine + H2O <=> S-Inosyl-L-homocysteine + Ammonia (R00193, EC 3.5.4.28). Catalysed by 5-methylthioadenosine/S-adenosylhomocysteine deaminase: AOC04_04815.
- Tetrahydrobiopterin <=> 4a-Hydroxytetrahydrobiopterin. L-Phenylalanine + Tetrahydrobiopterin + Oxygen <=> L-Tyrosine + 4a-Hydroxytetrahydrobiopterin (R07211, EC 1.14.16.1). Catalysed by phenylalanine-4-hydroxylase: phhA, AOC04_17045.
- 4a-Hydroxytetrahydrobiopterin <=> Dihydrobiopterin. 4a-Hydroxytetrahydrobiopterin <=> Dihydrobiopterin + H2O (R04734, EC 4.2.1.96). Catalysed by 4a-hydroxytetrahydrobiopterin dehydratase: phhB (AOC04_12805).
- Tetrahydrobiopterin <=> 7,8-Dihydrobiopterin. Tetrahydrobiopterin + NADP+ <=> 7,8-Dihydrobiopterin + NADPH + H+ (R11765, EC 1.5.1.3). Catalysed by dihydrofolate reductase: AOC04_21425.
- O-Acetyl-L-serine <=> S-Sulfo-L-cysteine. O-Acetyl-L-serine + Thiosulfate <=> S-Sulfo-L-cysteine + Acetate (R03132, EC 2.5.1.144). Catalysed by S-sulfo-L-cysteine synthase (O-acetyl-L-serine-dependent): AOC04_02580.
- Naringenin <=> Naringenin 7-O-beta-D-glucoside. Naringenin 7-O-beta-D-glucoside + H2O <=> Naringenin + beta-D-Glucose (R13081, EC 3.2.1.21). Catalysed by beta-glucosidase: AOC04_14130.
- Tyramine <=> 4-Hydroxyphenylacetaldehyde. Tyramine + H2O + Oxygen <=> 4-Hydroxyphenylacetaldehyde + Ammonia + Hydrogen peroxide (R02382, EC 1.4.3.21). Catalysed by primary-amine oxidase: tynA.
- 1,3-Diaminopropane <=> 3-Aminopropanal. 1,3-Diaminopropane + Oxygen + H2O <=> 3-Aminopropanal + Ammonia + Hydrogen peroxide (R03139, EC 1.4.3.21). Catalysed by primary-amine oxidase: tynA.
- (S)-4-Hydroxymandelonitrile <=> Dhurrin. Dhurrin + H2O <=> (S)-4-Hydroxymandelonitrile + beta-D-Glucose (R10035, EC 3.2.1.21). Catalysed by beta-glucosidase: AOC04_14130.
- Galactosylceramide <=> Sulfatide. Sulfatide + H2O <=> Galactosylceramide + Sulfate (R04856, EC 3.1.6.1). Catalysed by arylsulfatase: AOC04_10750.
- Reduced FMN <=> FMN. Reduced FMN + NADP+ <=> FMN + NADPH + H+ (R05706, EC 1.5.1.38). Catalysed by FMN reductase: AOC04_06770, AOC04_21245.
- Reduced FMN <=> Dimethylbenzimidazole. Reduced FMN + Oxygen <=> Dimethylbenzimidazole + D-Erythrose 4-phosphate + H2O (R09083, EC 1.13.11.79). Catalysed by 5,6-dimethylbenzimidazole synthase: AOC04_02665.
- Reduced FMN <=> Prenylated FMNH2. Dimethylallyl phosphate + Reduced FMN <=> Prenylated FMNH2 + Orthophosphate (R11225, EC 2.5.1.129). Catalysed by flavin prenyltransferase: AOC04_23065.
- Formaldehyde <=> Formate. Formaldehyde + NAD+ + H2O <=> Formate + NADH + H+ (R00604, EC 1.2.1.46). Catalysed by glutathione-independent formaldehyde dehydrogenase: AOC04_12000, AOC04_22090.
- S-(Hydroxymethyl)glutathione <=> S-Formylglutathione. S-(Hydroxymethyl)glutathione + NAD+ <=> S-Formylglutathione + NADH + H+ (R06983, EC 1.1.1.284). Catalysed by S-(hydroxymethyl)glutathione dehydrogenase / alcohol dehydrogenase: AOC04_15035.
- S-Formylglutathione <=> Formate. S-Formylglutathione + H2O <=> Formate + Glutathione (R00527, EC 3.1.2.12). Catalysed by S-formylglutathione hydrolase: AOC04_15030.
- Trimethylamine <=> Trimethylamine N-oxide. Trimethylamine + NADPH + H+ + Oxygen <=> Trimethylamine N-oxide + NADP+ + H2O (R05623, EC 1.14.13.148). Catalysed by trimethylamine monooxygenase: AOC04_06155.
- D-Galacturonate <=> D-Galactaro-1,5-lactone. D-Galacturonate + NAD+ <=> D-Galactaro-1,5-lactone + NADH + H+ (R10841, EC 1.1.1.203). Catalysed by uronate dehydrogenase: AOC04_04540.
- Molybdoenzyme molybdenum cofactor <=> Guanylyl molybdenum cofactor. Molybdoenzyme molybdenum cofactor + GTP <=> Guanylyl molybdenum cofactor + Diphosphate (R11581, EC 2.7.7.77). Catalysed by molybdenum cofactor guanylyltransferase: AOC04_03690.
- Dopamine <=> 3,4-Dihydroxyphenylacetaldehyde. Dopamine + H2O + Oxygen <=> 3,4-Dihydroxyphenylacetaldehyde + Ammonia + Hydrogen peroxide (R04300, EC 1.4.3.21). Catalysed by primary-amine oxidase: tynA.
- 5-Oxoproline <=> L-Glutamate. ATP + 5-Oxoproline + 2 H2O <=> ADP + Orthophosphate + L-Glutamate (R00251, EC 3.5.2.9). Catalysed by 5-oxoprolinase (ATP-hydrolysing) subunit A: AOC04_13155; 5-oxoprolinase (ATP-hydrolysing) subunit B: AOC04_13150; 5-oxoprolinase (ATP-hydrolysing) subunit C: AOC04_13145.
- Propanoate <=> Propanoyl-CoA. ATP + Propanoate + CoA <=> AMP + Diphosphate + Propanoyl-CoA (R00925, EC 6.2.1.1). Catalysed by acetyl-CoA synthetase: AOC04_06500, AOC04_14515.
- myo-Inositol 4-phosphate <=> myo-Inositol. myo-Inositol 4-phosphate + H2O <=> myo-Inositol + Orthophosphate (R01186, EC 3.1.3.25). Catalysed by myo-inositol-1(or 4)-monophosphatase: AOC04_01385, AOC04_14220.
- Glycerone <=> Glycerol. Glycerol + NAD+ <=> Glycerone + NADH + H+ (R01034, EC 1.1.1.6). Catalysed by glycerol dehydrogenase: gldA (AOC04_06230).
- Agmatine <=> N-Carbamoylputrescine. Agmatine + H2O <=> N-Carbamoylputrescine + Ammonia (R01416, EC 3.5.3.12). Catalysed by agmatine deiminase: AOC04_19260.
- 4-Aminobutyraldehyde <=> 4-Aminobutanoate. 4-Aminobutyraldehyde + NADP+ + H2O <=> 4-Aminobutanoate + NADPH + H+ (R01986, EC 1.2.1.3). Catalysed by aldehyde dehydrogenase (NAD+): AOC04_08350.
- 4-Aminobutyraldehyde <=> 4-Aminobutanoate. 4-Aminobutyraldehyde + NAD+ + H2O <=> 4-Aminobutanoate + NADH + H+ (R02549, EC 1.2.1.3, 1.2.1.-). Catalysed by aldehyde dehydrogenase (NAD+): AOC04_08350; 4-guanidinobutyraldehyde dehydrogenase / NAD-dependent aldehyde dehydrogenase: AOC04_20625.
- N-Methylputrescine <=> 1-Methylpyrrolinium. N-Methylputrescine + Oxygen + H+ <=> 1-Methylpyrrolinium + Hydrogen peroxide + Ammonia (R04027, EC 1.4.3.21). Catalysed by primary-amine oxidase: tynA.
- Putrescine <=> 4-Aminobutyraldehyde. Putrescine + Pyruvate <=> 4-Aminobutyraldehyde + L-Alanine (R08714, EC 2.6.1.113). Catalysed by putrescine---pyruvate transaminase: AOC04_21190.
- Carboxyspermidine <=> Spermidine. Carboxyspermidine <=> Spermidine + CO2 (R09081, EC 4.1.1.96). Catalysed by carboxynorspermidine decarboxylase: AOC04_07625.
- 3,4-Dihydroxymandelaldehyde <=> 3,4-Dihydroxyphenylethyleneglycol. 3,4-Dihydroxyphenylethyleneglycol + NAD+ <=> 3,4-Dihydroxymandelaldehyde + NADH + H+ (R04880, EC 1.1.1.1). Catalysed by S-(hydroxymethyl)glutathione dehydrogenase / alcohol dehydrogenase: AOC04_15035; alcohol dehydrogenase: AOC04_14070.
- Creatine <=> Sarcosine. Creatine + H2O <=> Sarcosine + Urea (R01566, EC 3.5.3.3). Catalysed by creatinase: AOC04_06990.
- Creatinine <=> N-Methylhydantoin. Creatinine + H2O <=> N-Methylhydantoin + Ammonia (R02922, EC 3.5.4.21). Catalysed by cytosine/creatinine deaminase: AOC04_11145, AOC04_14150.
- N-Methylhydantoin <=> N-Carbamoylsarcosine. ATP + N-Methylhydantoin + 2 H2O <=> ADP + Orthophosphate + N-Carbamoylsarcosine (R03187, EC 3.5.2.14). Catalysed by N-methylhydantoinase A: AOC04_08825; N-methylhydantoinase B: AOC04_08830.
- L-Glutamate 5-semialdehyde <=> L-Glutamate. L-Glutamate 5-semialdehyde + NAD+ + H2O <=> L-Glutamate + NADH + H+ (R00245, EC 1.2.1.88). Catalysed by RHH-type transcriptional regulator, proline utilization regulon repressor / proline dehydrogenase / delta 1-pyrroline-5-carboxylate dehydrogenase: putA.
- 3'-Phosphoadenylyl sulfate <=> Adenylyl sulfate. 3'-Phosphoadenylyl sulfate + H2O <=> Adenylyl sulfate + Orthophosphate (R00508, EC 3.1.3.7). Catalysed by 3'(2'), 5'-bisphosphate nucleotidase: AOC04_19290.
- Parapyruvate <=> Pyruvate. Parapyruvate <=> 2 Pyruvate (R00008, EC 4.1.3.17). Catalysed by 4-hydroxy-4-methyl-2-oxoglutarate aldolase: AOC04_11195.
- Galactitol <=> D-Tagatose. Galactitol + NAD+ <=> D-Tagatose + NADH + H+ (R02928, EC 1.1.1.16). Catalysed by galactitol 2-dehydrogenase / sorbitol dehydrogenase: AOC04_06225.
- Raffinose <=> Melibiose. Raffinose + H2O <=> Melibiose + D-Fructose (R02410, EC 3.2.1.26). Catalysed by beta-fructofuranosidase: AOC04_06140.
- Stachyose <=> D-Gal alpha 1->6D-Gal alpha 1->6D-Glucose. Stachyose + H2O <=> D-Gal alpha 1->6D-Gal alpha 1->6D-Glucose + D-Fructose (R03635, EC 3.2.1.26). Catalysed by beta-fructofuranosidase: AOC04_06140.
- sn-Glycerol 3-phosphate <=> Glycerone phosphate. sn-Glycerol 3-phosphate + NAD+ <=> Glycerone phosphate + NADH + H+ (R00842, EC 1.1.1.94). Catalysed by glycerol-3-phosphate dehydrogenase (NAD(P)+): AOC04_13230.
- sn-Glycerol 3-phosphate <=> Glycerone phosphate. sn-Glycerol 3-phosphate + NADP+ <=> Glycerone phosphate + NADPH + H+ (R00844, EC 1.1.1.94). Catalysed by glycerol-3-phosphate dehydrogenase (NAD(P)+): AOC04_13230.
- sn-Glycerol 3-phosphate <=> Glycerol. ATP + Glycerol <=> ADP + sn-Glycerol 3-phosphate (R00847, EC 2.7.1.30). Catalysed by glycerol kinase: glpK (AOC04_01750), AOC04_07685.
- sn-Glycerol 3-phosphate <=> Glycerone phosphate. sn-Glycerol 3-phosphate + FAD <=> Glycerone phosphate + FADH2 (R00848, EC 1.1.5.3). Catalysed by glycerol-3-phosphate dehydrogenase: glpD (AOC04_01740), AOC04_07675.
- sn-Glycerol 3-phosphate <=> 1-Acyl-sn-glycerol 3-phosphate. Acyl phosphate + sn-Glycerol 3-phosphate <=> 1-Acyl-sn-glycerol 3-phosphate + Orthophosphate (R12241, EC 2.3.1.275). Catalysed by acyl phosphate:glycerol-3-phosphate acyltransferase: AOC04_22320.
- 1,2-Diacyl-sn-glycerol <=> Phosphatidate. ATP + 1,2-Diacyl-sn-glycerol <=> ADP + Phosphatidate (R02240, EC 2.7.1.107). Catalysed by diacylglycerol kinase (ATP): AOC04_02195.
- N-Acetyl-D-glucosamine 6-phosphate <=> D-Glucosamine 6-phosphate. N-Acetyl-D-glucosamine 6-phosphate + H2O <=> D-Glucosamine 6-phosphate + Acetate (R02059, EC 3.5.1.25). Catalysed by N-acetylglucosamine-6-phosphate deacetylase: AOC04_15515.
- 3-(Methylthio)propanoate <=> 1,2-Dihydroxy-5-(methylthio)pent-1-en-3-one. 1,2-Dihydroxy-5-(methylthio)pent-1-en-3-one + Oxygen <=> 3-(Methylthio)propanoate + Formate + CO (R07363, EC 1.13.11.53). Catalysed by 1,2-dihydroxy-3-keto-5-methylthiopentene dioxygenase: AOC04_12285.
- Phytic acid <=> D-myo-Inositol 1,2,4,5,6-pentakisphosphate. Phytic acid + H2O <=> D-myo-Inositol 1,2,4,5,6-pentakisphosphate + Orthophosphate (R03371, EC 3.1.3.8). Catalysed by 3-phytase: AOC04_09910.
- Phytic acid <=> Inositol 1,2,3,5,6-pentakisphosphate. Phytic acid + H2O <=> Inositol 1,2,3,5,6-pentakisphosphate + Orthophosphate (R03372, EC 3.1.3.26). Catalysed by 4-phytase / acid phosphatase: AOC04_14235, AOC04_14240.
- Ethanolamine <=> Acetaldehyde. Ethanolamine <=> Acetaldehyde + Ammonia (R00749, EC 4.3.1.7). Catalysed by ethanolamine ammonia-lyase large subunit: AOC04_23040; ethanolamine ammonia-lyase small subunit: AOC04_23035.
- CDP-diacylglycerol <=> Phosphatidylglycerophosphate. CDP-diacylglycerol + sn-Glycerol 3-phosphate <=> CMP + Phosphatidylglycerophosphate (R01801, EC 2.7.8.5). Catalysed by CDP-diacylglycerol---glycerol-3-phosphate 3-phosphatidyltransferase: AOC04_06560.
- Cardiolipin <=> Phosphatidylglycerol. 2 Phosphatidylglycerol <=> Cardiolipin + Glycerol (R07390, EC 2.7.8.-). Catalysed by cardiolipin synthase A/B: AOC04_14960, AOC04_20080.
- Cardiolipin <=> Phosphatidylglycerol. Phosphatidylglycerol + Phosphatidylethanolamine <=> Cardiolipin + Ethanolamine (R11062, EC 2.7.8.-). Catalysed by cardiolipin synthase C: AOC04_20615.
- D-Glucose 6-phosphate <=> D-Glucose. ATP + D-Glucose <=> ADP + D-Glucose 6-phosphate (R00299, EC 2.7.1.2). Catalysed by glucokinase: AOC04_14740.
- D-Glucose 6-phosphate <=> D-Fructose 6-phosphate (R00771, EC 5.3.1.9). Catalysed by glucose-6-phosphate isomerase: AOC04_16720; glucose-6-phosphate isomerase, archaeal: AOC04_06195.
- Glutathione <=> Cys-Gly. Glutathione + H2O <=> Cys-Gly + L-Glutamate (R00494, EC 3.4.19.13). Catalysed by gamma-glutamyltranspeptidase / glutathione hydrolase: AOC04_09540, AOC04_17240.
- Cys-Gly <=> Glycine + L-Cysteine. Cys-Gly + H2O <=> L-Cysteine + Glycine (R00899, EC 3.4.11.1, 3.4.11.2). Catalysed by leucyl aminopeptidase: AOC04_15590; aminopeptidase N: pepN (AOC04_07065).
- Glutathione <=> (5-L-Glutamyl)-L-amino acid. Glutathione + L-Amino acid <=> Cys-Gly + (5-L-Glutamyl)-L-amino acid (R01262, EC 2.3.2.2). Catalysed by gamma-glutamyltranspeptidase / glutathione hydrolase: AOC04_09540, AOC04_17240.
- Glutathione <=> R-S-Glutathione. RX + Glutathione <=> Halide + R-S-Glutathione (R03522, EC 2.5.1.18). Catalysed by glutathione S-transferase: AOC04_02930, AOC04_03025, AOC04_07115, AOC04_12340, AOC04_19625.
- R-S-Glutathione <=> R-S-Cysteinylglycine. R-S-Glutathione + H2O <=> R-S-Cysteinylglycine + L-Glutamate (R03916, EC 2.3.2.2). Catalysed by gamma-glutamyltranspeptidase / glutathione hydrolase: AOC04_09540, AOC04_17240.
- R-S-Cysteinylglycine <=> S-Substituted L-cysteine. R-S-Cysteinylglycine + H2O <=> S-Substituted L-cysteine + Glycine (R04951, EC 3.4.11.1, 3.4.11.2). Catalysed by leucyl aminopeptidase: AOC04_15590; aminopeptidase N: pepN.
- Glutathione disulfide <=> Glutathione. 2 Glutathione + NADP+ <=> Glutathione disulfide + NADPH + H+ (R00115, EC 1.8.1.7). Catalysed by glutathione reductase (NADPH): AOC04_09095.
- Glutathione <=> 5-Oxoproline + Cys-Gly. Glutathione <=> Cys-Gly + 5-Oxoproline (R11861, EC 4.3.2.7). Catalysed by glutathione-specific gamma-glutamylcyclotransferase: AOC04_19455.
- Glutathione disulfide <=> Glutathione. Hydrogen peroxide + 2 Glutathione <=> Glutathione disulfide + 2 H2O (R00274, EC 1.11.1.9). Catalysed by glutathione peroxidase: AOC04_02715, AOC04_03615, AOC04_16000.
- L-Fucono-1,5-lactone <=> L-Fuconate. L-Fucono-1,5-lactone + H2O <=> L-Fuconate (R10689, EC 3.1.1.120). Catalysed by L-fucono-1,5-lactonase: AOC04_14290.
- Nitroalkane <=> Nitrite. Ethylnitronate + Oxygen + Reduced FMN <=> Acetaldehyde + Nitrite + FMN + H2O (R00025, EC 1.13.12.16). Catalysed by nitronate monooxygenase: AOC04_07815, AOC04_22510.
- Peptide <=> L-Proline. Peptide + H2O <=> L-Proline + Peptide (R00135, EC 3.4.11.5). Catalysed by proline iminopeptidase: AOC04_18820.
- 4-Carboxy-4-hydroxy-2-oxoadipate <=> Oxaloacetate. 4-Carboxy-4-hydroxy-2-oxoadipate <=> Oxaloacetate + Pyruvate (R00350, EC 4.1.3.17). Catalysed by 4-hydroxy-4-methyl-2-oxoglutarate aldolase: AOC04_11195.
- 4-Hydroxy-2-oxoglutarate <=> Glyoxylate. 4-Hydroxy-2-oxoglutarate <=> Pyruvate + Glyoxylate (R00470, EC 4.1.3.42). Catalysed by 2-dehydro-3-deoxyphosphogluconate aldolase / (4S)-4-hydroxy-2-oxoglutarate aldolase: AOC04_06190, AOC04_14680.
- L-Asparagine <=> L-Aspartate. L-Asparagine + H2O <=> L-Aspartate + Ammonia (R00485, EC 3.5.1.1, 3.5.1.38). Catalysed by L-asparaginase: AOC04_19945; glutamin-(asparagin-)ase: AOC04_11755.
- L-Asparagine <=> L-Aspartate. ATP + L-Aspartate + L-Glutamine + H2O <=> AMP + Diphosphate + L-Asparagine + L-Glutamate (R00578, EC 6.3.5.4). Catalysed by asparagine synthase (glutamine-hydrolysing): AOC04_04740.
- ITP <=> IMP. ITP + H2O <=> IMP + Diphosphate (R00720, EC 3.6.1.66). Catalysed by XTP/dITP diphosphohydrolase: AOC04_21580; nucleoside triphosphate diphosphatase: AOC04_02595.
- ITP <=> IDP. ATP + IDP <=> ADP + ITP (R00722, EC 2.7.4.6). Catalysed by nucleoside-diphosphate kinase: AOC04_01440.
- Ethanol <=> Acetaldehyde. Ethanol + NADP+ <=> Acetaldehyde + NADPH + H+ (R00746, EC 1.1.1.2). Catalysed by alcohol dehydrogenase (NADP+): AOC04_03240.
- Ethanol <=> Acetaldehyde. Ethanol + NAD+ <=> Acetaldehyde + NADH + H+ (R00754, EC 1.1.1.1). Catalysed by S-(hydroxymethyl)glutathione dehydrogenase / alcohol dehydrogenase: AOC04_15035; alcohol dehydrogenase: AOC04_14070.
- Mannitol <=> D-Fructose. Mannitol + NAD+ <=> D-Fructose + NADH + H+ (R00868, EC 1.1.1.67). Catalysed by mannitol 2-dehydrogenase: AOC04_08420.
- D-Sorbitol <=> D-Fructose. D-Sorbitol + NAD+ <=> D-Fructose + NADH + H+ (R00875, EC 1.1.1.-). Catalysed by galactitol 2-dehydrogenase / sorbitol dehydrogenase: AOC04_06225.
- D-Ribose <=> D-Ribose 5-phosphate. ATP + D-Ribose <=> ADP + D-Ribose 5-phosphate (R01051, EC 2.7.1.15). Catalysed by ribokinase: AOC04_11730.
- ADP-ribose <=> D-Ribose 5-phosphate. ADP-ribose + H2O <=> AMP + D-Ribose 5-phosphate (R01054, EC 3.6.1.13, 3.6.1.-). Catalysed by ADP-ribose diphosphatase: nudF (AOC04_18220); ADP compounds hydrolase: AOC04_19295.
- Butanal <=> Butanoyl-CoA. Butanal + CoA + NAD+ <=> Butanoyl-CoA + NADH + H+ (R01172, EC 1.2.1.10, 1.2.1.87). Catalysed by acetaldehyde dehydrogenase: AOC04_16960; acetaldehyde/propanal dehydrogenase: AOC04_07830.
- 2-Oxosuccinamate <=> Oxaloacetate. 2-Oxosuccinamate + H2O <=> Oxaloacetate + Ammonia (R00348, EC 3.5.1.3). Catalysed by omega-amidase: AOC04_01490.
- Acyl-[acyl-carrier protein] <=> trans-2,3-Dehydroacyl-[acyl-carrier protein]. Acyl-[acyl-carrier protein] + NADP+ <=> trans-2,3-Dehydroacyl-[acyl-carrier protein] + NADPH + H+ (R01404, EC 1.3.1.10). Catalysed by enoyl-[acyl-carrier protein] reductase I: AOC04_13685.
- 5-Methylcytosine <=> Thymine. 5-Methylcytosine + H2O <=> Thymine + Ammonia (R01411, EC 3.5.4.1). Catalysed by cytosine/creatinine deaminase: AOC04_11145, AOC04_14150.
- D-Xylonate <=> 2-Dehydro-3-deoxy-D-xylonate. D-Xylonate <=> 2-Dehydro-3-deoxy-D-xylonate + H2O (R02429, EC 4.2.1.82). Catalysed by xylonate dehydratase: AOC04_14350.
- Cob(I)alamin <=> Cobamide coenzyme. ATP + Cob(I)alamin <=> Triphosphate + Cobamide coenzyme (R01492, EC 2.5.1.17). Catalysed by cob(I)alamin adenosyltransferase: AOC04_13985; cob(I)alamin adenosyltransferase: AOC04_02655.
- 2-Amino-2-deoxy-D-gluconate <=> 2-Dehydro-3-deoxy-D-gluconate. 2-Amino-2-deoxy-D-gluconate <=> 2-Dehydro-3-deoxy-D-gluconate + Ammonia (R01544, EC 4.3.1.9). Catalysed by glucosaminate ammonia-lyase: AOC04_15985.
- Deoxycytidine <=> dCMP. dCMP + H2O <=> Deoxycytidine + Orthophosphate (R01664, EC 3.1.3.5). Catalysed by 5'-nucleotidase: AOC04_04265; 5'/3'-nucleotidase: AOC04_09160, AOC04_15015.
- Pyridoxal <=> Pyridoxamine. Pyridoxamine + H2O + Oxygen <=> Pyridoxal + Ammonia + Hydrogen peroxide (R01710, EC 1.4.3.5). Catalysed by pyridoxamine 5'-phosphate oxidase: AOC04_01955.
- Pyridoxal <=> Pyridoxine. Pyridoxine + Oxygen <=> Pyridoxal + Hydrogen peroxide (R01711, EC 1.4.3.5). Catalysed by pyridoxamine 5'-phosphate oxidase: AOC04_01955.

Name of this pathway: Metabolic pathways - Pseudomonas versuta
KEGG pathway ppsy01100
